# Biosynthesis of secondary metabolites - Sediminibacterium planctonicum (part 2 of 2)
KEGG pathway sedt01110
Organism: Sediminibacterium planctonicum (Prokaryotes > Bacteria > Bacteroidota > Sediminibacterium)
Projected from a reference pathway through KEGG orthologs, so not all of it need apply to this organism.

## Further reactions
Phoenicoxanthin <=> Astaxanthin. Phoenicoxanthin + 2 Reduced ferredoxin + H+ + Oxygen <=> Astaxanthin + 2 Oxidized ferredoxin + H2O (R07572, EC 1.14.15.24). Catalysed by beta-carotene 3-hydroxylase: crtZ.
L-Arogenate <=> L-Phenylalanine. L-Arogenate <=> L-Phenylalanine + H2O + CO2 (R00691, EC 4.2.1.51). Catalysed by prephenate dehydratase: pheA.
trans,trans-Farnesyl diphosphate <=> di-trans,poly-cis-Undecaprenyl diphosphate. trans,trans-Farnesyl diphosphate + 8 Isopentenyl diphosphate <=> di-trans,poly-cis-Undecaprenyl diphosphate + 8 Diphosphate (R06447, EC 2.5.1.31). Catalysed by undecaprenyl diphosphate synthase: uppS (TEGAF0_18250).
trans,trans-Farnesyl diphosphate <=> all-trans-Octaprenyl diphosphate. trans,trans-Farnesyl diphosphate + 5 Isopentenyl diphosphate <=> all-trans-Octaprenyl diphosphate + 5 Diphosphate (R09248, EC 2.5.1.90). Catalysed by octaprenyl-diphosphate synthase: TEGAF0_11950.
Acyl-carrier protein + Malonyl-CoA <=> Malonyl-[acyl-carrier protein]. Malonyl-CoA + Acyl-carrier protein <=> CoA + Malonyl-[acyl-carrier protein] (R01626, EC 2.3.1.39). Catalysed by [acyl-carrier-protein] S-malonyltransferase: fabD (TEGAF0_26740).
Acetyl-CoA <=> Malonyl-CoA. ATP + Acetyl-CoA + HCO3- <=> ADP + Orthophosphate + Malonyl-CoA (R00742, EC 6.4.1.2). Catalysed by acetyl-CoA carboxylase, biotin carboxylase subunit: accC (TEGAF0_00490); acetyl-CoA carboxylase carboxyl transferase subunit alpha: accA (TEGAF0_10340); acetyl-CoA carboxylase carboxyl transferase subunit beta: accD (TEGAF0_06430); acetyl-CoA carboxylase biotin carboxyl carrier protein: accB (TEGAF0_00480).
Acetaldehyde <=> Acetate. Acetaldehyde + NAD+ + H2O <=> Acetate + NADH + H+ (R00710, EC 1.2.1.3). Catalysed by aldehyde dehydrogenase (NAD+): TEGAF0_18030.
Acetate <=> Acetyl-CoA. ATP + Acetate + CoA <=> AMP + Diphosphate + Acetyl-CoA (R00235, EC 6.2.1.1). Catalysed by acetyl-CoA synthetase: acsA (TEGAF0_19420).
Propanoyl-CoA + Acetyl-CoA <=> 2-Methylacetoacetyl-CoA. Propanoyl-CoA + Acetyl-CoA <=> CoA + 2-Methylacetoacetyl-CoA (R00927, EC 2.3.1.16). Catalysed by acetyl-CoA acyltransferase: TEGAF0_15450.
cis-beta-D-Glucosyl-2-hydroxycinnamate <=> cis-2-Hydroxycinnamate. cis-beta-D-Glucosyl-2-hydroxycinnamate + H2O <=> cis-2-Hydroxycinnamate + D-Glucose (R04998, EC 3.2.1.21). Catalysed by beta-glucosidase: TEGAF0_00190.
Malonyl-CoA <=> Dodecanoyl-[acyl-carrier protein]. Malonyl-CoA + Acetyl-CoA <=> Dodecanoyl-[acyl-carrier protein] (R11671). Catalysed by 3-oxoacyl-[acyl-carrier protein] reductase: TEGAF0_18860, fabG (TEGAF0_19230), TEGAF0_25720; enoyl-[acyl-carrier protein] reductase I: TEGAF0_26610; [acyl-carrier-protein] S-malonyltransferase: fabD.
L-Aspartate <=> Oxaloacetate. L-Aspartate + 2-Oxoglutarate <=> Oxaloacetate + L-Glutamate (R00355, EC 2.6.1.1). Catalysed by aspartate aminotransferase: TEGAF0_05590, aspC2.
Oxaloacetate <=> Phosphoenolpyruvate. ATP + Oxaloacetate <=> ADP + Phosphoenolpyruvate + CO2 (R00341, EC 4.1.1.49). Catalysed by phosphoenolpyruvate carboxykinase (ATP): pckA (TEGAF0_01270).
Pyruvate <=> Phosphoenolpyruvate. ATP + Pyruvate <=> ADP + Phosphoenolpyruvate (R00200, EC 2.7.1.40). Catalysed by pyruvate kinase: pykA (TEGAF0_04490).
Pyruvate <=> Acetyl-CoA. Pyruvate + CoA + NAD+ <=> Acetyl-CoA + CO2 + NADH + H+ (R00209, EC 1.2.1.104). Catalysed by pyruvate dehydrogenase E1 component subunit alpha: pdhA (TEGAF0_04650); pyruvate dehydrogenase E1 component subunit beta: pdhB (TEGAF0_10150); dihydrolipoyl dehydrogenase: lpdA2; pyruvate dehydrogenase E2 component (dihydrolipoyllysine-residue acetyltransferase): pdhC (TEGAF0_15390).
Pyruvate <=> Acetyl-CoA. 2 Reduced ferredoxin + Acetyl-CoA + CO2 + 2 H+ <=> 2 Oxidized ferredoxin + Pyruvate + CoA (R01196, EC 1.2.7.11). Catalysed by 2-oxoglutarate/2-oxoacid ferredoxin oxidoreductase subunit alpha: TEGAF0_15710; 2-oxoglutarate/2-oxoacid ferredoxin oxidoreductase subunit beta: TEGAF0_22020.
4-Coumarate <=> 4-Hydroxystyrene. 4-Coumarate <=> 4-Hydroxystyrene + CO2 (R02952, EC 4.1.1.102). Catalysed by flavin prenyltransferase: TEGAF0_06030.
Sinapyl alcohol <=> Syringyl lignin (R03919, EC 1.11.1.21). Catalysed by catalase-peroxidase: katG (TEGAF0_08800), katG1 (TEGAF0_13140).
L-Tyrosine <=> 3-(4-Hydroxyphenyl)pyruvate. L-Tyrosine + 2-Oxoglutarate <=> 3-(4-Hydroxyphenyl)pyruvate + L-Glutamate (R00734, EC 2.6.1.1, 2.6.1.9). Catalysed by aspartate aminotransferase: TEGAF0_05590, aspC2; histidinol-phosphate aminotransferase: hisC.
Coniferyl alcohol <=> Guaiacyl lignin (R02596, EC 1.11.1.21). Catalysed by catalase-peroxidase: katG, katG1.
4-Coumaryl alcohol <=> p-Hydroxyphenyl lignin (R04007, EC 1.11.1.21). Catalysed by catalase-peroxidase: katG, katG1.
all-trans-Neurosporene <=> beta-Zeacarotene (R04801, EC 5.5.1.19). Catalysed by lycopene beta-cyclase: TEGAF0_22840.
Dimethylallyl diphosphate <=> tRNA containing 6-isopentenyladenosine. Dimethylallyl diphosphate + tRNA adenine <=> Diphosphate + tRNA containing 6-isopentenyladenosine (R01122, EC 2.5.1.75). Catalysed by tRNA dimethylallyltransferase: miaA1 (TEGAF0_09570).
3-[(1-Carboxyvinyl)oxy]benzoate <=> 6-Amino-6-deoxyfutalosine. S-Adenosyl-L-methionine + 3-[(1-Carboxyvinyl)oxy]benzoate + H2O <=> 6-Amino-6-deoxyfutalosine + L-Methionine + HCO3- (R10667, EC 2.5.1.120). Catalysed by aminodeoxyfutalosine synthase: mqnC-2 (TEGAF0_05530).
Dehypoxanthine futalosine <=> Cyclic dehypoxanthine futalosine. Dehypoxanthine futalosine + S-Adenosyl-L-methionine <=> Cyclic dehypoxanthine futalosine + 5'-Deoxyadenosine + L-Methionine (R08588, EC 1.21.98.1). Catalysed by cyclic dehypoxanthinyl futalosine synthase: mqnC (TEGAF0_16730).
Cyclic dehypoxanthine futalosine <=> 1,4-Dihydroxy-6-naphthoate. Cyclic dehypoxanthine futalosine <=> 1,4-Dihydroxy-6-naphthoate + Glycerone (R08589, EC 4.1.99.29). Catalysed by 5,8-dihydroxy-2-naphthoate synthase: mqnD (TEGAF0_26690).
2-Oxoglutarate <=> Succinyl-CoA. 2 Reduced ferredoxin + Succinyl-CoA + CO2 + 2 H+ <=> 2 Oxidized ferredoxin + 2-Oxoglutarate + CoA (R01197, EC 1.2.7.11, 1.2.7.3). Catalysed by 2-oxoglutarate/2-oxoacid ferredoxin oxidoreductase subunit alpha: TEGAF0_15710; 2-oxoglutarate/2-oxoacid ferredoxin oxidoreductase subunit beta: TEGAF0_22020.
2-Oxoglutarate <=> Succinyl-CoA. 2-Oxoglutarate + CoA + NAD+ <=> Succinyl-CoA + CO2 + NADH + H+ (R08549, EC 1.2.1.105). Catalysed by 2-oxoglutarate dehydrogenase E1 component: sucA (TEGAF0_11110); dihydrolipoyl dehydrogenase: lpdA2; 2-oxoglutarate dehydrogenase E2 component (dihydrolipoamide succinyltransferase): TEGAF0_11100.
L-Glutamate <=> 2-Oxoglutarate. 2 L-Glutamate + NADP+ <=> L-Glutamine + 2-Oxoglutarate + NADPH + H+ (R00114, EC 1.4.1.13). Catalysed by glutamate synthase (NADPH) large chain: TEGAF0_09520; glutamate synthase (NADPH) small chain: gltD (TEGAF0_09530).
N-Acetyl-L-glutamate <=> N-Acetyl-L-glutamate 5-phosphate. ATP + N-Acetyl-L-glutamate <=> ADP + N-Acetyl-L-glutamate 5-phosphate (R02649, EC 2.7.2.8). Catalysed by acetylglutamate kinase: argB (TEGAF0_16430).
Uroporphyrinogen I <=> Coproporphyrinogen I. Uroporphyrinogen I <=> Coproporphyrinogen I + 4 CO2 (R04972, EC 4.1.1.37). Catalysed by uroporphyrinogen decarboxylase: hemE.
Protoporphyrin <=> Magnesium protoporphyrin. ATP + Protoporphyrin + Magnesium cation + H2O <=> ADP + Orthophosphate + Magnesium protoporphyrin + 2 H+ (R03877, EC 6.6.1.1). Catalysed by magnesium chelatase subunit I: TEGAF0_06920.
3-Phospho-D-glycerate <=> 3-Phospho-D-glyceroyl phosphate. ATP + 3-Phospho-D-glycerate <=> ADP + 3-Phospho-D-glyceroyl phosphate (R01512, EC 2.7.2.3). Catalysed by phosphoglycerate kinase: pgk (TEGAF0_12090).
3-Phospho-D-glycerate <=> 3-Phosphonooxypyruvate. 3-Phospho-D-glycerate + NAD+ <=> 3-Phosphonooxypyruvate + NADH + H+ (R01513, EC 1.1.1.95). Catalysed by D-3-phosphoglycerate dehydrogenase / 2-oxoglutarate reductase: serA (TEGAF0_05330).
L-Serine <=> Pyruvate. L-Serine <=> Pyruvate + Ammonia (R00220, EC 4.3.1.17, 4.3.1.19). Catalysed by L-serine dehydratase: sdaA (TEGAF0_05570); threonine dehydratase: ilvA (TEGAF0_17150).
O-Phospho-L-serine <=> 3-Phosphonooxypyruvate. O-Phospho-L-serine + 2-Oxoglutarate <=> 3-Phosphonooxypyruvate + L-Glutamate (R04173, EC 2.6.1.52). Catalysed by phosphoserine aminotransferase: serC (TEGAF0_17300).
L-Serine <=> L-Cysteine. L-Serine + Hydrogen sulfide <=> L-Cysteine + H2O (R00891, EC 4.2.1.22). Catalysed by cystathionine beta-synthase: TEGAF0_06380.
L-Serine <=> L-Cystathionine. L-Serine + L-Homocysteine <=> L-Cystathionine + H2O (R01290, EC 4.2.1.22). Catalysed by cystathionine beta-synthase: TEGAF0_06380.
L-Cystathionine <=> L-Homocysteine. L-Cystathionine + H2O <=> L-Homocysteine + Ammonia + Pyruvate (R01286, EC 4.4.1.13). Catalysed by cysteine-S-conjugate beta-lyase: TEGAF0_00230, TEGAF0_17860.
L-Homocysteine <=> L-Methionine. 5-Methyltetrahydrofolate + L-Homocysteine <=> Tetrahydrofolate + L-Methionine (R00946, EC 2.1.1.13). Catalysed by 5-methyltetrahydrofolate--homocysteine methyltransferase: TEGAF0_17340, TEGAF0_17350.
2-(2'-Methylthio)ethylmalic acid <=> 3-(2'-Methylthio)ethylmalic acid (R08620, EC 4.2.1.170). Catalysed by 3-isopropylmalate/(R)-2-methylmalate dehydratase large subunit: leuC.
2-Oxo-5-methylthiopentanoic acid <=> Homomethionine. 2-Oxo-5-methylthiopentanoic acid + L-Amino acid <=> Homomethionine + 2-Oxo acid (R08622, EC 2.6.1.-). Catalysed by branched-chain amino acid aminotransferase: ilvE_1, ilvE_3.
2-Phospho-D-glycerate <=> Phosphoenolpyruvate. 2-Phospho-D-glycerate <=> Phosphoenolpyruvate + H2O (R00658, EC 4.2.1.11). Catalysed by enolase 1/2/3: eno2 (TEGAF0_15630).
2-Phospho-D-glycerate <=> 3-Phospho-D-glycerate (R01518, EC 5.4.2.12). Catalysed by 2,3-bisphosphoglycerate-independent phosphoglycerate mutase: gpmI (TEGAF0_15320).
Ammonia <=> L-Glutamine. L-Glutamine + H2O <=> L-Glutamate + Ammonia (R00256, EC 3.5.1.2, 6.3.5.5). Catalysed by carbamoyl-phosphate synthase large subunit: TEGAF0_21700, TEGAF0_25750; carbamoyl-phosphate synthase small subunit: carA; phosphoribosylformylglycinamidine synthase subunit PurQ / glutaminase: purQ (TEGAF0_13930).
L-Proline <=> (S)-1-Pyrroline-5-carboxylate. L-Proline + Quinone <=> (S)-1-Pyrroline-5-carboxylate + Hydroquinone (R01253, EC 1.5.5.2). Catalysed by proline dehydrogenase: putA (TEGAF0_11860).
ATP + Glycerol <=> ADP + sn-Glycerol 3-phosphate (R00847, EC 2.7.1.30). Catalysed by glycerol kinase: glpK (TEGAF0_26070).
Links D-Glyceraldehyde and D-Glycerate. D-Glyceraldehyde + NAD+ + H2O <=> D-Glycerate + NADH + H+ (R01752, EC 1.2.1.3). Catalysed by aldehyde dehydrogenase (NAD+): TEGAF0_18030.
Phosphatidylserine <=> Phosphatidylethanolamine. Phosphatidylserine <=> Phosphatidylethanolamine + CO2 (R02055, EC 4.1.1.65). Catalysed by phosphatidylserine decarboxylase: psd (TEGAF0_17970).
ADP <=> ATP. ATP + NDP <=> ADP + Nucleoside triphosphate (R00331, EC 2.7.4.6). Catalysed by nucleoside-diphosphate kinase: ndk (TEGAF0_04820).
L-Ornithine <=> L-Glutamate 5-semialdehyde. L-Ornithine + 2-Oxoglutarate <=> L-Glutamate 5-semialdehyde + L-Glutamate (R00667, EC 2.6.1.13). Catalysed by ornithine--oxo-acid transaminase: rocD (TEGAF0_03490).
N-Acetyl-L-glutamate 5-semialdehyde <=> N-Acetyl-L-glutamate 5-phosphate. N-Acetyl-L-glutamate 5-semialdehyde + Orthophosphate + NADP+ <=> N-Acetyl-L-glutamate 5-phosphate + NADPH + H+ (R03443, EC 1.2.1.38). Catalysed by N-acetyl-gamma-glutamyl-phosphate reductase: argC (TEGAF0_16460).
sn-Glycerol 3-phosphate <=> Glycerone phosphate. sn-Glycerol 3-phosphate + NAD+ <=> Glycerone phosphate + NADH + H+ (R00842, EC 1.1.1.94). Catalysed by glycerol-3-phosphate dehydrogenase (NAD(P)+): gpsA (TEGAF0_22950).
sn-Glycerol 3-phosphate <=> Glycerone phosphate. sn-Glycerol 3-phosphate + NADP+ <=> Glycerone phosphate + NADPH + H+ (R00844, EC 1.1.1.94). Catalysed by glycerol-3-phosphate dehydrogenase (NAD(P)+): gpsA.
sn-Glycerol 3-phosphate <=> Glycerone phosphate. sn-Glycerol 3-phosphate + FAD <=> Glycerone phosphate + FADH2 (R00848, EC 1.1.5.3). Catalysed by glycerol-3-phosphate dehydrogenase: glpA (TEGAF0_26090).
sn-Glycerol 3-phosphate <=> 1-Acyl-sn-glycerol 3-phosphate. Acyl phosphate + sn-Glycerol 3-phosphate <=> 1-Acyl-sn-glycerol 3-phosphate + Orthophosphate (R12241, EC 2.3.1.275). Catalysed by acyl phosphate:glycerol-3-phosphate acyltransferase: plsY (TEGAF0_06700).
D-Ribulose 5-phosphate <=> D-Xylulose 5-phosphate (R01529, EC 5.1.3.1). Catalysed by ribulose-phosphate 3-epimerase: TEGAF0_07760.
2-Polyprenyl-6-methoxy-1,4-benzoquinone <=> 2-Polyprenyl-3-methyl-6-methoxy-1,4-benzoquinone. 2-Polyprenyl-6-methoxy-1,4-benzoquinone + S-Adenosyl-L-methionine <=> 2-Polyprenyl-3-methyl-6-methoxy-1,4-benzoquinone + S-Adenosyl-L-homocysteine (R08774). Catalysed by demethylmenaquinone methyltransferase / 2-methoxy-6-polyprenyl-1,4-benzoquinol methylase: menG.
D-Fructose 6-phosphate <=> D-Fructose 1,6-bisphosphate. ATP + D-Fructose 6-phosphate <=> ADP + D-Fructose 1,6-bisphosphate (R00756, EC 2.7.1.11). Catalysed by 6-phosphofructokinase 1: pfkA (TEGAF0_04500); 6-phosphofructokinase 2: TEGAF0_22850.
D-Fructose 1,6-bisphosphate <=> Glycerone phosphate + D-Glyceraldehyde 3-phosphate (R01068, EC 4.1.2.13). Catalysed by fructose-bisphosphate aldolase, class II: fba (TEGAF0_06420).
D-Glyceraldehyde 3-phosphate <=> Glycerone phosphate (R01015, EC 5.3.1.1). Catalysed by triosephosphate isomerase (TIM): tpiA (TEGAF0_04700).
D-Glyceraldehyde 3-phosphate <=> 3-Phospho-D-glyceroyl phosphate. D-Glyceraldehyde 3-phosphate + Orthophosphate + NAD+ <=> 3-Phospho-D-glyceroyl phosphate + NADH + H+ (R01061, EC 1.2.1.12). Catalysed by glyceraldehyde 3-phosphate dehydrogenase (phosphorylating): TEGAF0_12100.
D-Glyceraldehyde 3-phosphate + D-Fructose 6-phosphate <=> D-Erythrose 4-phosphate + D-Xylulose 5-phosphate. D-Fructose 6-phosphate + D-Glyceraldehyde 3-phosphate <=> D-Erythrose 4-phosphate + D-Xylulose 5-phosphate (R01067, EC 2.2.1.1). Catalysed by transketolase: tktA (TEGAF0_14300), tktC (TEGAF0_21680).
D-Glyceraldehyde 3-phosphate + Sedoheptulose 7-phosphate <=> D-Xylulose 5-phosphate + D-Ribose 5-phosphate. Sedoheptulose 7-phosphate + D-Glyceraldehyde 3-phosphate <=> D-Ribose 5-phosphate + D-Xylulose 5-phosphate (R01641, EC 2.2.1.1). Catalysed by transketolase: tktA, tktC.
D-Ribose 5-phosphate <=> 5-Phospho-alpha-D-ribose 1-diphosphate. ATP + D-Ribose 5-phosphate <=> AMP + 5-Phospho-alpha-D-ribose 1-diphosphate (R01049, EC 2.7.6.1). Catalysed by ribose-phosphate pyrophosphokinase: prsA (TEGAF0_13640).
D-Ribose 5-phosphate <=> D-Ribulose 5-phosphate (R01056, EC 5.3.1.6). Catalysed by ribose 5-phosphate isomerase B: rpiB (TEGAF0_17720).
D-Glyceraldehyde 3-phosphate + Sedoheptulose 7-phosphate <=> D-Erythrose 4-phosphate + D-Fructose 6-phosphate. Sedoheptulose 7-phosphate + D-Glyceraldehyde 3-phosphate <=> D-Erythrose 4-phosphate + D-Fructose 6-phosphate (R08575, EC 2.2.1.2). Catalysed by transaldolase: tal (TEGAF0_02460).
D-Fructose 6-phosphate <=> D-Fructose 1,6-bisphosphate. D-Fructose 1,6-bisphosphate + H2O <=> D-Fructose 6-phosphate + Orthophosphate (R00762, EC 3.1.3.11). Catalysed by fructose-1,6-bisphosphatase I: fbp (TEGAF0_02900).
2-Oxoadipate <=> Glutaryl-CoA. 2-Oxoadipate + CoA + NAD+ <=> Glutaryl-CoA + CO2 + NADH + H+ (R01933, EC 1.2.1.-). Catalysed by dihydrolipoyl dehydrogenase: lpdA2; 2-oxoglutarate dehydrogenase E2 component (dihydrolipoamide succinyltransferase): TEGAF0_11100.
Glutaryl-CoA <=> Crotonoyl-CoA. Glutaryl-CoA + Electron-transferring flavoprotein <=> Crotonoyl-CoA + Reduced electron-transferring flavoprotein + CO2 (R02488, EC 1.3.8.6). Catalysed by glutaryl-CoA dehydrogenase: gcdH (TEGAF0_06830).
Indole <=> L-Tryptophan. L-Serine + Indole <=> L-Tryptophan + H2O (R00674, EC 4.2.1.20). Catalysed by tryptophan synthase alpha chain: trpA; tryptophan synthase beta chain: trpB.
L-Arginine <=> Agmatine. L-Arginine <=> Agmatine + CO2 (R00566, EC 4.1.1.19). Catalysed by arginine decarboxylase: speA (TEGAF0_06600).
Agmatine <=> Putrescine. Agmatine + H2O <=> Putrescine + Urea (R01157, EC 3.5.3.11). Catalysed by agmatinase: speB (TEGAF0_03030).
Agmatine <=> N-Carbamoylputrescine. Agmatine + H2O <=> N-Carbamoylputrescine + Ammonia (R01416, EC 3.5.3.12). Catalysed by agmatine deiminase: TEGAF0_06460.
Isocitrate <=> Oxalosuccinate. Isocitrate + NADP+ <=> Oxalosuccinate + NADPH + H+ (R01899, EC 1.1.1.42). Catalysed by isocitrate dehydrogenase: leuB_1 (TEGAF0_05560), icd_1 (TEGAF0_05980), icd_2 (TEGAF0_15400).
Oxalosuccinate <=> 2-Oxoglutarate. Oxalosuccinate <=> 2-Oxoglutarate + CO2 (R00268, EC 1.1.1.42). Catalysed by isocitrate dehydrogenase: leuB_1, icd_1, icd_2.
(S)-Malate <=> Fumarate. (S)-Malate <=> Fumarate + H2O (R01082, EC 4.2.1.2). Catalysed by fumarate hydratase, class II: fumC (TEGAF0_24780).
alpha-D-Glucose 6-phosphate <=> beta-D-Glucose 6-phosphate (R02739, EC 5.3.1.9). Catalysed by glucose-6-phosphate isomerase: pgi (TEGAF0_05030).
D-Glucono-1,5-lactone 6-phosphate <=> 6-Phospho-D-gluconate. D-Glucono-1,5-lactone 6-phosphate + H2O <=> 6-Phospho-D-gluconate (R02035, EC 3.1.1.31). Catalysed by 6-phosphogluconolactonase: TEGAF0_21240.
alpha-D-Glucose 6-phosphate <=> beta-D-Fructose 6-phosphate (R02740, EC 5.3.1.9). Catalysed by glucose-6-phosphate isomerase: pgi.
alpha-D-Glucose 6-phosphate <=> D-Fructose 6-phosphate (R13199, EC 5.3.1.9). Catalysed by glucose-6-phosphate isomerase: pgi.
D-Glucose 6-phosphate <=> D-Glucose. ATP + D-Glucose <=> ADP + D-Glucose 6-phosphate (R00299, EC 2.7.1.2). Catalysed by glucokinase: TEGAF0_01910.
D-Glucose 6-phosphate <=> D-Fructose 6-phosphate (R00771, EC 5.3.1.9). Catalysed by glucose-6-phosphate isomerase: pgi.
D-Glucose 6-phosphate <=> 1D-myo-Inositol 3-phosphate (R07324, EC 5.5.1.4). Catalysed by myo-inositol-1-phosphate synthase: TEGAF0_04390.
1D-myo-Inositol 3-phosphate <=> myo-Inositol. 1D-myo-Inositol 3-phosphate + H2O <=> myo-Inositol + Orthophosphate (R01187, EC 3.1.3.25). Catalysed by myo-inositol-1(or 4)-monophosphatase: hisN (TEGAF0_20680).
Starch <=> D-Glucose 1-phosphate. Starch + Orthophosphate <=> Amylose + D-Glucose 1-phosphate (R02111, EC 2.4.1.1). Catalysed by glycogen phosphorylase: TEGAF0_06020; 4-alpha-glucanotransferase: TEGAF0_03240; pullulanase: TEGAF0_12660.
L-Homoserine <=> O-Succinyl-L-homoserine. Succinyl-CoA + L-Homoserine <=> CoA + O-Succinyl-L-homoserine (R01777, EC 2.3.1.46). Catalysed by homoserine O-acetyltransferase/O-succinyltransferase: metX (TEGAF0_11310).
Succinate <=> Succinyl-CoA. ATP + Succinate + CoA <=> ADP + Orthophosphate + Succinyl-CoA (R00405, EC 6.2.1.5). Catalysed by succinyl-CoA synthetase alpha subunit: sucD (TEGAF0_00290); succinyl-CoA synthetase beta subunit: sucC (TEGAF0_10020).
Succinate <=> Fumarate. Quinone + Succinate <=> Hydroquinone + Fumarate (R02164, EC 1.3.5.1). Catalysed by succinate dehydrogenase flavoprotein subunit: sdhA (TEGAF0_02800); succinate dehydrogenase iron-sulfur subunit: sdhB (TEGAF0_02790).
L-Threonine <=> Glycine. L-Threonine <=> Glycine + Acetaldehyde (R00751, EC 4.1.2.48). Catalysed by threonine aldolase: ltaE (TEGAF0_05040).
L-Threonine <=> 2-Oxobutanoate. L-Threonine <=> 2-Oxobutanoate + Ammonia (R00996, EC 4.3.1.19). Catalysed by threonine dehydratase: ilvA.
beta-Citronellol <=> (R)-(+)-Citronellal. beta-Citronellol + NAD+ <=> (R)-(+)-Citronellal + NADH + H+ (R10125, EC 1.1.1.-). Catalysed by citronellol/citronellal dehydrogenase: TEGAF0_20860.
Links Echinenone and 3'-Hydroxyechinenone. Echinenone + 2 Reduced ferredoxin + H+ + Oxygen <=> 3'-Hydroxyechinenone + 2 Oxidized ferredoxin + H2O (R07561, EC 1.14.15.24). Catalysed by beta-carotene 3-hydroxylase: crtZ.
Links 3'-Hydroxyechinenone and Adonixanthin. 3'-Hydroxyechinenone + 2 Reduced ferredoxin + H+ + Oxygen <=> Adonixanthin + 2 Oxidized ferredoxin + H2O (R07569, EC 1.14.15.24). Catalysed by beta-carotene 3-hydroxylase: crtZ.
Echinenone <=> 3-Hydroxyechinenone. Echinenone + 2 Reduced ferredoxin + H+ + Oxygen <=> 3-Hydroxyechinenone + 2 Oxidized ferredoxin + H2O (R07562, EC 1.14.15.24). Catalysed by beta-carotene 3-hydroxylase: crtZ.
3-Hydroxyechinenone <=> Adonixanthin. 3-Hydroxyechinenone + 2 Reduced ferredoxin + H+ + Oxygen <=> Adonixanthin + 2 Oxidized ferredoxin + H2O (R07570, EC 1.14.15.24). Catalysed by beta-carotene 3-hydroxylase: crtZ.
Fe-coproporphyrin III <=> Coproporphyrin III. Fe-coproporphyrin III + 2 H+ <=> Coproporphyrin III + Fe2+ (R11329, EC 4.99.1.9). Catalysed by protoporphyrin/coproporphyrin ferrochelatase: hemH.
Aminofructose 6-phosphate <=> Iminoerythrose 4-phosphate. Aminofructose 6-phosphate + D-Ribose 5-phosphate <=> Iminoerythrose 4-phosphate + Sedoheptulose 7-phosphate (R06590, EC 2.2.1.1). Catalysed by transketolase: tktA, tktC.
AMP <=> ADP. ATP + AMP <=> 2 ADP (R00127, EC 2.7.4.3). Catalysed by adenylate kinase: adk (TEGAF0_18720).
IMP <=> 1-(5'-Phosphoribosyl)-5-formamido-4-imidazolecarboxamide. IMP + H2O <=> 1-(5'-Phosphoribosyl)-5-formamido-4-imidazolecarboxamide (R01127, EC 3.5.4.10). Catalysed by phosphoribosylaminoimidazolecarboxamide formyltransferase / IMP cyclohydrolase: purH (TEGAF0_22580).
IMP <=> Xanthosine 5'-phosphate. IMP + NAD+ + H2O <=> Xanthosine 5'-phosphate + NADH + H+ (R01130, EC 1.1.1.205). Catalysed by IMP dehydrogenase: guaB (TEGAF0_13790).
Xanthosine 5'-phosphate <=> Xanthine. Xanthosine 5'-phosphate + Diphosphate <=> Xanthine + 5-Phospho-alpha-D-ribose 1-diphosphate (R02142, EC 2.4.2.8). Catalysed by hypoxanthine phosphoribosyltransferase: TEGAF0_01200.
Xanthosine 5'-phosphate <=> Xanthosine. Xanthosine 5'-phosphate + H2O <=> Xanthosine + Orthophosphate (R02719, EC 3.1.3.5). Catalysed by 5'-nucleotidase: TEGAF0_26870; 5'/3'-nucleotidase: surE (TEGAF0_11240).
Xanthosine <=> Xanthine. Xanthosine + Orthophosphate <=> Xanthine + alpha-D-Ribose 1-phosphate (R02297, EC 2.4.2.1). Catalysed by purine-nucleoside phosphorylase: TEGAF0_02390.
L-Asparagine <=> L-Aspartate. L-Asparagine + H2O <=> L-Aspartate + Ammonia (R00485, EC 3.5.1.1). Catalysed by L-asparaginase / beta-aspartyl-peptidase: TEGAF0_10580.
N-Acetylornithine <=> L-Ornithine. N-Acetylornithine + H2O <=> Acetate + L-Ornithine (R00669, EC 3.5.1.16). Catalysed by acetylornithine deacetylase: TEGAF0_16420.
Ethanol <=> Acetaldehyde. Ethanol + NADP+ <=> Acetaldehyde + NADPH + H+ (R00746, EC 1.1.1.2). Catalysed by alcohol dehydrogenase (NADP+): TEGAF0_03130.
5-Phosphoribosylamine <=> 5-Phospho-alpha-D-ribose 1-diphosphate. 5-Phosphoribosylamine + Diphosphate + L-Glutamate <=> L-Glutamine + 5-Phospho-alpha-D-ribose 1-diphosphate + H2O (R01072, EC 2.4.2.14). Catalysed by amidophosphoribosyltransferase: purF (TEGAF0_21480).
L-Leucine <=> 4-Methyl-2-oxopentanoate. L-Leucine + 2-Oxoglutarate <=> 4-Methyl-2-oxopentanoate + L-Glutamate (R01090, EC 2.6.1.42). Catalysed by branched-chain amino acid aminotransferase: ilvE_1, ilvE_3.
Butanoyl-CoA <=> Crotonoyl-CoA. Butanoyl-CoA + FAD <=> FADH2 + Crotonoyl-CoA (R01175, EC 1.3.8.7). Catalysed by acyl-CoA dehydrogenase: TEGAF0_21610.
beta-D-Glucose <=> beta-D-Glucose 6-phosphate. ATP + beta-D-Glucose <=> ADP + beta-D-Glucose 6-phosphate (R01600, EC 2.7.1.2). Catalysed by glucokinase: TEGAF0_01910.
alpha-D-Glucose <=> alpha-D-Glucose 6-phosphate. ATP + alpha-D-Glucose <=> ADP + alpha-D-Glucose 6-phosphate (R01786, EC 2.7.1.2). Catalysed by glucokinase: TEGAF0_01910.
N-Acetylornithine <=> N-Acetyl-L-glutamate 5-semialdehyde. N-Acetylornithine + 2-Oxoglutarate <=> N-Acetyl-L-glutamate 5-semialdehyde + L-Glutamate (R02283, EC 2.6.1.11). Catalysed by acetylornithine/N-succinyldiaminopimelate aminotransferase: argD_1 (TEGAF0_16450).
Prunasin <=> Mandelonitrile. Prunasin + H2O <=> Mandelonitrile + D-Glucose (R02558, EC 3.2.1.21). Catalysed by beta-glucosidase: TEGAF0_00190.
Tropine <=> Tropinone. Tropine + NADP+ <=> Tropinone + NADPH + H+ (R02832, EC 1.1.1.206). Catalysed by tropinone reductase I: trn2 (TEGAF0_08700).
Prunasin <=> Amygdalin. Prunasin + D-Glucose <=> Amygdalin + H2O (R02985, EC 3.2.1.21). Catalysed by beta-glucosidase: TEGAF0_00190.
(S)-3-Hydroxybutanoyl-CoA <=> Crotonoyl-CoA. (S)-3-Hydroxybutanoyl-CoA <=> Crotonoyl-CoA + H2O (R03026, EC 4.2.1.150). Catalysed by short-chain-enoyl-CoA hydratase: crt (TEGAF0_24790).
(S)-2-Methylbutanoyl-CoA <=> 2-Methylbut-2-enoyl-CoA. (S)-2-Methylbutanoyl-CoA + Acceptor <=> 2-Methylbut-2-enoyl-CoA + Reduced acceptor (R03172, EC 1.3.8.7). Catalysed by acyl-CoA dehydrogenase: TEGAF0_21610.
5-Phosphoribosylamine <=> 5'-Phosphoribosylglycinamide. ATP + 5-Phosphoribosylamine + Glycine <=> ADP + Orthophosphate + 5'-Phosphoribosylglycinamide (R04144, EC 6.3.4.13). Catalysed by phosphoribosylamine---glycine ligase: purD (TEGAF0_15820).
5'-Phosphoribosylglycinamide <=> 5'-Phosphoribosyl-N-formylglycinamide. 10-Formyltetrahydrofolate + 5'-Phosphoribosylglycinamide <=> Tetrahydrofolate + 5'-Phosphoribosyl-N-formylglycinamide (R04325, EC 2.1.2.2). Catalysed by phosphoribosylglycinamide formyltransferase 1: purN (TEGAF0_17020).
5'-Phosphoribosyl-N-formylglycinamide <=> 2-(Formamido)-N1-(5'-phosphoribosyl)acetamidine. ATP + 5'-Phosphoribosyl-N-formylglycinamide + L-Glutamine + H2O <=> ADP + Orthophosphate + 2-(Formamido)-N1-(5'-phosphoribosyl)acetamidine + L-Glutamate (R04463, EC 6.3.5.3). Catalysed by phosphoribosylformylglycinamidine synthase subunit PurS: purS (TEGAF0_01350); phosphoribosylformylglycinamidine synthase subunit PurQ / glutaminase: purQ; phosphoribosylformylglycinamidine synthase subunit PurL: purL (TEGAF0_00580).
2-(Formamido)-N1-(5'-phosphoribosyl)acetamidine <=> Aminoimidazole ribotide. ATP + 2-(Formamido)-N1-(5'-phosphoribosyl)acetamidine <=> ADP + Orthophosphate + Aminoimidazole ribotide (R04208, EC 6.3.3.1). Catalysed by phosphoribosylformylglycinamidine cyclo-ligase: purM (TEGAF0_02170).
Aminoimidazole ribotide <=> 5-Carboxyamino-1-(5-phospho-D-ribosyl)imidazole. ATP + Aminoimidazole ribotide + HCO3- <=> ADP + Orthophosphate + 5-Carboxyamino-1-(5-phospho-D-ribosyl)imidazole (R07404, EC 6.3.4.18). Catalysed by 5-(carboxyamino)imidazole ribonucleotide synthase: purK (TEGAF0_04050).
5-Carboxyamino-1-(5-phospho-D-ribosyl)imidazole <=> 1-(5-Phospho-D-ribosyl)-5-amino-4-imidazolecarboxylate (R07405, EC 5.4.99.18). Catalysed by 5-(carboxyamino)imidazole ribonucleotide mutase: TEGAF0_03530.
1-(5-Phospho-D-ribosyl)-5-amino-4-imidazolecarboxylate <=> 1-(5'-Phosphoribosyl)-5-amino-4-(N-succinocarboxamide)-imidazole. ATP + 1-(5-Phospho-D-ribosyl)-5-amino-4-imidazolecarboxylate + L-Aspartate <=> ADP + Orthophosphate + 1-(5'-Phosphoribosyl)-5-amino-4-(N-succinocarboxamide)-imidazole (R04591, EC 6.3.2.6). Catalysed by phosphoribosylaminoimidazole-succinocarboxamide synthase: purC (TEGAF0_10170).
1-(5'-Phosphoribosyl)-5-amino-4-(N-succinocarboxamide)-imidazole <=> 1-(5'-Phosphoribosyl)-5-amino-4-imidazolecarboxamide. 1-(5'-Phosphoribosyl)-5-amino-4-(N-succinocarboxamide)-imidazole <=> Fumarate + 1-(5'-Phosphoribosyl)-5-amino-4-imidazolecarboxamide (R04559, EC 4.3.2.2). Catalysed by adenylosuccinate lyase: purB (TEGAF0_07600).
1-(5'-Phosphoribosyl)-5-amino-4-imidazolecarboxamide <=> 1-(5'-Phosphoribosyl)-5-formamido-4-imidazolecarboxamide. 10-Formyltetrahydrofolate + 1-(5'-Phosphoribosyl)-5-amino-4-imidazolecarboxamide <=> Tetrahydrofolate + 1-(5'-Phosphoribosyl)-5-formamido-4-imidazolecarboxamide (R04560, EC 2.1.2.3). Catalysed by phosphoribosylaminoimidazolecarboxamide formyltransferase / IMP cyclohydrolase: purH.
2-Octaprenyl-6-methoxy-1,4-benzoquinone <=> 2-Octaprenyl-3-methyl-6-methoxy-1,4-benzoquinone. 2-Octaprenyl-6-methoxy-1,4-benzoquinone + S-Adenosyl-L-methionine <=> 2-Octaprenyl-3-methyl-6-methoxy-1,4-benzoquinone + S-Adenosyl-L-homocysteine (R04990). Catalysed by demethylmenaquinone methyltransferase / 2-methoxy-6-polyprenyl-1,4-benzoquinol methylase: menG.
D-Fructose <=> D-Fructose 6-phosphate. ATP + D-Fructose <=> ADP + D-Fructose 6-phosphate (R00760, EC 2.7.1.4). Catalysed by fructokinase: ydjE (TEGAF0_24540).
(S)-3-Methyl-2-oxopentanoic acid + Enzyme N6-(lipoyl)lysine <=> [Dihydrolipoyllysine-residue (2-methylpropanoyl)transferase] S-(2-methylbutanoyl)dihydrolipoyllysine + CO2 (R04225, EC 1.2.4.4). Catalysed by 2-oxoisovalerate dehydrogenase E1 component: bfmBA (TEGAF0_15730).
Enzyme N6-(dihydrolipoyl)lysine + NAD+ <=> Enzyme N6-(lipoyl)lysine + NADH + H+ (R07618, EC 1.8.1.4). Catalysed by dihydrolipoyl dehydrogenase: lpdA2.

## Other genes on the map
plsX (TEGAF0_06360): phosphate acyltransferase [K03621; EC 2.3.1.274]
TEGAF0_06470: apolipoprotein acyltransferase [K12251; EC 3.5.1.53]

## Modules complete in this genome
Valine/isoleucine biosynthesis, pyruvate => valine / 2-oxobutanoate => isoleucine (M00019)
Tryptophan biosynthesis, chorismate => tryptophan (M00023)
C10-C20 isoprenoid biosynthesis, bacteria (M00364)
Histidine biosynthesis, PRPP => histidine (M00026)
Threonine biosynthesis, aspartate => homoserine => threonine (M00018)
Leucine biosynthesis, 2-oxoisovalerate => 2-oxoisocaproate (M00432)
dTDP-L-Rha biosynthesis, Glc-1P => dTDP-L-Rha (M00793)
Zeaxanthin biosynthesis, lycopene => beta-carotene => zeaxanthin (M01045)

## Related pathways
Glycolysis / Gluconeogenesis; Citrate cycle (TCA cycle); Pentose phosphate pathway; Ascorbate and aldarate metabolism; Ubiquinone and other terpenoid-quinone biosynthesis; Arginine biosynthesis; Purine metabolism; Alanine, aspartate and glutamate metabolism; Glycine, serine and threonine metabolism; Monobactam biosynthesis; Cysteine and methionine metabolism; Valine, leucine and isoleucine degradation; Valine, leucine and isoleucine biosynthesis; Lysine biosynthesis; Histidine metabolism; Tryptophan metabolism; Phenylalanine, tyrosine and tryptophan biosynthesis; Novobiocin biosynthesis; Phosphonate and phosphinate metabolism; Cyanoamino acid metabolism; Starch and sucrose metabolism; Streptomycin biosynthesis; Polyketide sugar unit biosynthesis; Acarbose and validamycin biosynthesis; Glycerophospholipid metabolism; alpha-Linolenic acid metabolism; Glyoxylate and dicarboxylate metabolism; Butanoate metabolism; Riboflavin metabolism; Pantothenate and CoA biosynthesis; Porphyrin metabolism; Terpenoid backbone biosynthesis; Carotenoid biosynthesis; Biosynthesis of various plant secondary metabolites
